Cobalamin transport and metabolism - Brucella abortus BER
KEGG pathway babs04980
Organism: Brucella abortus BER (Prokaryotes > Bacteria > Alphaproteobacteria > Brucella)
Derived from the reference map by orthology, which does not show that the pathway is active here.
Class: Organismal Systems > Digestive system

[Interactions and regulation (reference wiring, genes placed by orthology)]
  DK51_1646 [MMAB] activates Cob(II)alamin by binding.
  Cobamide coenzyme activates DK51_284 [MUT].

[Genes]
  metH (DK51_1264): methionine synthase [K00548; EC 2.1.1.13]
  DK51_1646: cob(I)alamin adenosyltransferase [K00798; EC 2.5.1.17]
  DK51_284: hypothetical protein [K01847; EC 5.4.99.2]
